One carbon pool by folate in an organism or community that the file does not name
Subsystem of bin11.fa_assembly.RAST.mdl (vicru93/Community-scale-metabolic-modelling-in-AD), a genome-scale metabolic model of an organism or community that the file does not name. It holds 6 reactions and 3 genes.
The model file names no subsystems; reactions are grouped by the subsystem or pathway that their identifiers have in BiGG, VMH, KEGG or MetaCyc, so a group may be only a fragment of its pathway.

- NADP + 5-10-Methylenetetrahydrofolate <=> NADPH + 5-10-Methenyltetrahydrofolate in the cytosol. 5,10-methylenetetrahydrofolate:NADP+ oxidoreductase (EC 1.5.1.5), encoded by bin11.fa_assembly.RAST.CDS.845. Rhea 22815; KEGG R01220; MetaNetX MNXR141865, MNXR101749.
- H2O + 5-10-Methenyltetrahydrofolate <=> H+ + 10-Formyltetrahydrofolate in the cytosol. 5,10-Methenyltetrahydrofolate 5-hydrolase(decyclizing) (EC 3.5.4.9), encoded by bin11.fa_assembly.RAST.CDS.845. Rhea 23703; KEGG R01655; MetaNetX MNXR101748.
- H2O + NADP + 10-Formyltetrahydrofolate => NADPH + CO2 + H+ + Tetrahydrofolate in the cytosol. 10-formyltetrahydrofolate:NADP+ oxidoreductase (EC 1.5.1.6), no gene assigned. Rhea 10183; KEGG R00941; MetaNetX MNXR139014.
- H2O + 5-10-Methenyltetrahydrofolate <=> H+ + 5-Formyltetrahydrofolate in the cytosol. S-Aminomethyldihydrolipoylprotein:(6S)-tetrahydrofolate aminomethyltransferase (ammonia-forming) (EC 2.1.2.10), encoded by bin11.fa_assembly.RAST.CDS.844_mRNA and bin11.fa_assembly.RAST.CDS.844. KEGG R02300; MetaNetX MNXR99614.
- NADPH + H+ + 5-10-Methylenetetrahydrofolate => NADP + 5-Methyltetrahydrofolate in the cytosol. 5-methyltetrahydrofolate:NADP+ oxidoreductase (EC 1.5.1.20), no gene assigned. Rhea 19820; KEGG R01224; MetaNetX MNXR141868, MNXR101752.
- Folate + 2 NADH + 2 H+ => 2 NAD + Tetrahydrofolate in the cytosol. 5,6,7,8-Tetrahydrofolate:NAD+ oxidoreductase (EC 1.5.1.3), no gene assigned. KEGG R00937; MetaNetX MNXR139011.

Genes: bin11.fa_assembly.RAST.CDS.845, bin11.fa_assembly.RAST.CDS.844_mRNA, bin11.fa_assembly.RAST.CDS.844